DNA replication - Exiguobacterium sp. N4-1P
KEGG pathway exi03030
Organism: Exiguobacterium sp. N4-1P (Prokaryotes > Bacteria > Bacilli > Exiguobacterium)
Derived from the reference map by orthology, which does not show that the pathway is active here.
Only part of this genome's gene assignments is listed here.
Class: Genetic Information Processing > Replication and repair

Genes:
A0126_04175: DNA primase [K02316; EC 2.7.7.101]
A0126_10835: DNA polymerase I [K02335; EC 2.7.7.7]
A0126_13915: DNA polymerase III [K02342; EC 2.7.7.7]
